SRR9275163.asm1 (Gibbons-Lab/2021_microbiome_course_data): Reactions with no subsystem
Organism: an organism or community that the file does not name
48 reactions and 30 genes.

1. Aryl alcohol dehydrogenase
   NADH + Phenylacetaldehyde ⇌ NAD+ + Phenylethyl alcohol  (cytosol)
   Genes: k141_23_36

2. Phosphoadenylyl selenate reductase  thioredoxin
   3'-Phosphoadenylylselenate + Reduced thioredoxin → 2 H+ + Adenosine 3',5'-bisphosphate + Selenite + Oxidized thioredoxin  (cytosol)
   Genes: k141_13_23

3. Phosphomethylpyrimidine synthase
   5-amino-1-(5-phospho-D-ribosyl)imidazole + S-Adenosyl-L-methionine → 4-Amino-2-methyl-5-phosphomethylpyrimidine + Carbon monoxide + 5'-Deoxyadenosine + Formate + H+ + L-Methionine  (cytosol)
   Genes: k141_57_17

4. 4-amino-5-hydroxymethyl-2-methylpyrimidine 5-phosphotransferase (ATP)
   4-Amino-2-methyl-5-phosphomethylpyrimidine + ATP → 2-Methyl-4-amino-5-hydroxymethylpyrimidine diphosphate + ADP + H+  (cytosol)

5. Biomass reaction
   0.000223 10-Formyltetrahydrofolate + 0.513689 L-Alanine + 0.000223 S-Adenosyl-L-methionine + 0.295792 L-Arginine + 0.241055 L-Asparagine + 0.241055 L-Aspartate + 54.1248 ATP + 0.005205 Calcium + 0.005205 Chloride + 0.000576 CoA + 0.0001 Co2+ + 0.133508 CTP + 0.000709 Copper + 0.09158 L-Cysteine + 0.026166 DATP + 0.027017 DCTP + 0.027017 DGTP + 0.026166 DTTP + 0.000223 FAD + 0.006715 Fe2+ + 0.007808 Iron (Fe3+) + 0.26316 L-Glutamine + 0.26316 L-Glutamate + 0.612638 Glycine + 0.215096 GTP + 48.6015 H2O + 0.094738 L-Histidine + 0.290529 L-Isoleucine + 0.195193 Potassium + 0.450531 L-Leucine + 0.343161 L-Lysine + 0.153686 L-Methionine + 0.008675 Magnesium + 0.000223 5,10-Methylenetetrahydrofolate + 0.000691 Manganese + 0.0001 Menaquinol 8 + 0.001831 NAD+ + 0.000447 NADP+ + 0.185265 L-Phenylalanine + 0.221055 L-Proline + 0.000223 Pyridoxal 5'-phosphate + 0.000223 Riboflavin C17H20N4O6 + 0.215792 L-Serine + 0.004338 Sulfate + 0.000223 5,6,7,8-Tetrahydrofolate + 0.000223 Thiamine diphosphate + 0.253687 L-Threonine + 0.056843 L-Tryptophan + 0.137896 L-Tyrosine + 0.1 Undecaprenyl-diphospho-N-acetylmuramoyl-(N-acetylglucosamine)-L-ala-D-glu-meso-2,6-diaminopimeloyl-D-ala-D-ala + 0.144104 UTP + 0.423162 L-Valine + 0.000341 Zinc → 53.95 ADP + 53.95 H+ + 53.9457 Phosphate + 0.773903 Diphosphate  (cytosol)

6. Phosphoribosylaminoimidazole carboxylase
   5-amino-1-(5-phospho-D-ribosyl)imidazole + ATP + CO2 + H2O → 5-Carboxyamino-1-(5-phospho-D-ribosyl)imidazole + ADP + 2 H+ + Phosphate  (cytosol)
   Genes: k141_58_43

7. Phosphoribosylaminoimidazole carboxymutase
   5-Carboxyamino-1-(5-phospho-D-ribosyl)imidazole → 5-amino-1-(5-phospho-D-ribosyl)imidazole-4-carboxylate  (cytosol)
   Genes: k141_58_42

8. Anthranilate synthase (NH3)
   Chorismate + Ammonia → Anthranilate + H2O + Pyruvate  (cytosol)
   Genes: k141_1_25 and k141_44_34

9. Pyruvate acetaldehydetransferase (decarboxylating)
   2 H+ + Pyruvate + Thiamine diphosphate → 2-(alpha-Hydroxyethyl)thiamine diphosphate + CO2  (cytosol)
   Genes: k141_47_40 and k141_47_41

10. 2-aceto-2-hydroxybutanoate synthase
   2-(alpha-Hydroxyethyl)thiamine diphosphate + 2-Oxobutanoate → (S)-2-Aceto-2-hydroxybutanoate + H+ + Thiamine diphosphate  (cytosol)
   Genes: k141_47_40 and k141_47_41

11. PDC
   2-(alpha-Hydroxyethyl)thiamine diphosphate ⇌ Acetaldehyde + Thiamine diphosphate  (cytosol)

12. Acetolactate synthase
   2-(alpha-Hydroxyethyl)thiamine diphosphate + Pyruvate → (S)-2-Acetolactate + H+ + Thiamine diphosphate  (cytosol)
   Genes: k141_47_40 and k141_47_41

13. L-asparaginase
   L-Asparagine + H2O → L-Aspartate + H+ + Ammonia  (cytosol)
   Genes: k141_58_30

14. L-aspartate oxidase (deaminating; oxaloacetate)
   L-Aspartate + H2O + O2 → Hydrogen peroxide + H+ + Ammonia + Oxaloacetate  (cytosol)
   Genes: k141_32_78

15. Creatinine amidohydrolase, EC 3.5.2.10
   Creatinine + H2O → Creatine cytosol  (cytosol)
   Genes: k141_57_116

16. CTP synthase (NH3)
   ATP + Ammonia + UTP → ADP + CTP + H+ + Phosphate  (cytosol)
   Genes: k141_8_71

17. Cysteine lyase (nadph)
   L-Cysteine + H+ + NADPH → L-Alanine + Hydrogen sulfide + NADP+  (cytosol)
   Genes: k141_8_76

18. FGFT
   N2-Formyl-N1-(5-phospho-D-ribosyl)glycinamide + 2 H+ + 5,6,7,8-Tetrahydrofolate → N1-(5-Phospho-D-ribosyl)glycinamide + H2O + 5,10-Methenyltetrahydrofolate  (cytosol)
   Genes: k141_58_69

19. Flavodoxin reductase (NADPH), EC 1.19.1.1
   Flavodoxin (oxidized) - obsolete + H+ + NADPH → Flavodoxin (reduced) - obsolete + NADP+  (cytosol)

20. Aldose 1 epimerase
   D-Galactose ⇌ Alpha D galactose  (cytosol)

21. Galactokinase
   Alpha D galactose + ATP → ADP + Alpha-D-Galactose 1-phosphate + H+  (cytosol)
   Genes: k141_13_8

22. Glutamine synthetase
   ATP + L-Glutamate + Ammonia → ADP + L-Glutamine + Phosphate  (cytosol)
   Genes: k141_56_5

23. Glutamyl tRNA synthetase
   ATP + L-Glutamate + TRNA (Glu) → AMP + L-Glutamyl-tRNA(Glu) + Diphosphate  (cytosol)
   Genes: k141_51_39

24. Glycine oxidase
   Glycine + H2O + O2 → Glyoxylate + Hydrogen peroxide + H+ + Ammonia  (cytosol)
   Genes: k141_54_11

25. Glutaredoxin reductase, EC 1.8.4.2
   Glutaredoxin (oxidized) + 2 Reduced glutathione → Glutaredoxin (reduced) + Oxidized glutathione  (cytosol)

26. Carboxylic acid dissociation
   H+ + Bicarbonate ⇌ Carbonic acid  (cytosol)
   Genes: none (spontaneous)

27. Histidinol dehydrogenase
   L-Histidinol + NAD+ → 2 H+ + L-Histidinal + NADH  (cytosol)
   Genes: k141_32_4

28. Histidinal dehydrogenase
   H2O + L-Histidinal + NAD+ → H+ + L-Histidine + NADH  (cytosol)
   Genes: k141_32_4

29. Hydroxymethylbilane synthase
   H2O + 4 Porphobilinogen → 4 H+ + Hydroxymethylbilane + 4 Ammonia  (cytosol)

30. 2C-methyl-D-erythritol 2,4 cyclodiphosphate dehydratase (FRDX)
   2-C-methyl-D-erythritol 2,4-cyclodiphosphate + 2 Reduced ferredoxin + H+ → 2 Oxidized ferredoxin + 1-hydroxy-2-methyl-2-(E)-butenyl 4-diphosphate + H2O  (cytosol)
   Genes: k141_57_34

31. NADH peroxidase, EC 1.11.1.1
   Hydrogen peroxide + H+ + NADH → 2 H2O + NAD+  (cytosol)
   Genes: k141_21_12 or k141_48_40 or (k141_21_12 and k141_21_13)

32. Ferredoxin-Nitrite Reductase
   6 Reduced ferredoxin + 7 H+ + Nitrite → 6 Oxidized ferredoxin + 2 H2O + Ammonia  (cytosol)

33. NADH oxidase, EC 1.6.3.1, 1.6.3.3
   H+ + NADH + O2 → Hydrogen peroxide + NAD+  (cytosol)
   Genes: k141_48_40

34. Prenyl transferase
   Farnesyl diphosphate + 4 Isopentenyl diphosphate → All-trans-Heptaprenyl diphosphate + 4 Diphosphate  (cytosol)
   Genes: k141_32_128

35. L-threonine deaminase
   L-Threonine → 2-Oxobutanoate + H+ + Ammonia  (cytosol)
   Genes: k141_43_26

36. Tryptophan synthase
   C'-(3-Indolyl)-glycerol 3-phosphate → Glyceraldehyde 3-phosphate + Indole  (cytosol)
   Genes: k141_31_91 and k141_31_92

37. Tryptophan synthase
   Indole + L-Serine ⇌ H2O + L-Tryptophan  (cytosol)
   Genes: k141_31_91 and k141_31_92

38. Aromatic amino acid aminotransferase phenylalanine
   Indolepyruvate + L-Phenylalanine ⇌ Phenylpyruvate + L-Tryptophan  (cytosol)
   Genes: k141_45_21

39. Aromatic amino acid aminotransferase phenylalanine
   4-Methyl-2-oxopentanoate + L-Phenylalanine ⇌ L-Leucine + Phenylpyruvate  (cytosol)
   Genes: k141_45_21

40. Aromatic amino acid aminotransferase tryptophan
   4-Methyl-2-oxopentanoate + L-Tryptophan ⇌ Indolepyruvate + L-Leucine  (cytosol)
   Genes: k141_45_21

41. Aromatic amino acid aminotransferase tryptophan
   (S)-3-Methyl-2-oxopentanoate + L-Tryptophan ⇌ L-Isoleucine + Indolepyruvate  (cytosol)
   Genes: k141_45_21

42. Aromatic amino acid aminotransferase phenylalanine
   (S)-3-Methyl-2-oxopentanoate + L-Phenylalanine ⇌ L-Isoleucine + Phenylpyruvate  (cytosol)
   Genes: k141_45_21

43. Aromatic amino acid aminotransferase tyrosine
   (S)-3-Methyl-2-oxopentanoate + L-Tyrosine ⇌ 3-(4-Hydroxyphenyl)pyruvate + L-Isoleucine  (cytosol)
   Genes: k141_45_21

44. Aromatic amino acid aminotransferase tyrosine
   4-Methyl-2-oxopentanoate + L-Tyrosine ⇌ 3-(4-Hydroxyphenyl)pyruvate + L-Leucine  (cytosol)
   Genes: k141_45_21

45. Aromatic amino acid aminotransferase tyrosine
   Phenylpyruvate + L-Tyrosine ⇌ 3-(4-Hydroxyphenyl)pyruvate + L-Phenylalanine  (cytosol)
   Genes: k141_45_21

46. Aromatic amino acid aminotransferase tyrosine
   Indolepyruvate + L-Tyrosine ⇌ 3-(4-Hydroxyphenyl)pyruvate + L-Tryptophan  (cytosol)
   Genes: k141_45_21

47. L-phenylalanine oxidoreductase (decarboxylating)
   O2 + L-Phenylalanine → CO2 + H2O + 2 Phenylacetamide  (cytosol)

48. Amidase
   H2O + 2 Phenylacetamide → H+ + Ammonia + Phenylacetic acid  (cytosol)
   Genes: k141_17_54